One subsystem of Path2Models BMID000000140595, a genome-scale metabolic model of Desulfovibrio vulgaris (strain Miyazaki F / DSM 19637): 20 reactions and 24 genes.
The model assigns no subsystems; reactions are grouped by the KEGG pathway of their KEGG reaction, so a group may be only a fragment of its pathway. Arrows are two-way because the pipeline did not curate directions.

reaction | equation | compartment | EC | gene rule | PMID
3-Phospho-D-glycerate:NAD+ 2-oxidoreductase | H(+) + NADH(2-) + 3-phospho-hydroxypyruvate <=> 3-phospho-D-glycerate + NAD(+) | intracellular | 1.1.1.95 | DvMF_1902 | -
2-Phospho-D-glycerate 2,3-phosphomutase | 3-phospho-D-glycerate <=> 2-phospho-D-glycerate | intracellular | 5.4.2.1, 5.4.2.4 | DvMF_0439 or DvMF_0633 or DvMF_1414 or DvMF_1462 | -
D-Glycerate:NAD+ 2-oxidoreductase | H(+) + NADH(2-) + 3-hydroxypyruvate <=> D-glycerate + NAD(+) | intracellular | 1.1.1.26, 1.1.1.29, 1.1.1.79, 1.1.1.81 | DvMF_0209 or DvMF_2801 | -
D-Glycerate:NADP+ 2-oxidoreductase | H(+) + 3-hydroxypyruvate + NADPH <=> D-glycerate + NADP(+) | intracellular | 1.1.1.79, 1.1.1.81, 1.1.1.92 | DvMF_2801 or DvMF_0209 | -
L-Aspartate-4-semialdehyde:NADP+ oxidoreductase (phosphorylating) | H(+) + 4-phosphonato-L-aspartic acid(2-) + NADPH <=> L-aspartate 4-semialdehyde + NADP(+) + phosphate | intracellular | 1.2.1.11 | DvMF_2382 | -
L-Homoserine:NAD+ oxidoreductase | H(+) + NADH(2-) + L-aspartate 4-semialdehyde <=> L-homoserine zwitterion + NAD(+) | intracellular | 1.1.1.3 | DvMF_1412 | -
L-homoserine:NADP+ oxidoreductase | H(+) + L-aspartate 4-semialdehyde + NADPH <=> L-homoserine zwitterion + NADP(+) | intracellular | 1.1.1.3 | DvMF_1412 | -
dihydrolipoylprotein:NAD+ oxidoreductase | H(+) + NADH(2-) + lipoylprotein <=> dihydrolipoylprotein + NAD(+) | intracellular | 1.8.1.4 | DvMF_0222 | -
S-aminomethyldihydrolipoylprotein:(6S)-tetrahydrofolate aminomethyltransferase (ammonia-forming) | NH4(+) + dihydrolipoylprotein + (6R)-5,10-methylenetetrahydrofolate <=> (6S)-5,6,7,8-tetrahydrofolate + S(8)-aminomethyldihydrolipoylprotein | intracellular | 2.1.2.10 | DvMF_0341 or DvMF_3097 | -
glycine:lipoylprotein oxidoreductase (decarboxylating and acceptor-aminomethylating) | CO(2) + S(8)-aminomethyldihydrolipoylprotein <=> glycine + lipoylprotein | intracellular | 1.4.4.2 | DvMF_0223 or DvMF_0224 | -
L-Allothreonine acetaldehyde-lyase | glycine + acetaldehyde <=> L-allothreonine zwitterion | intracellular | 4.1.2.48, 4.1.2.49, 4.1.2.5 | DvMF_0572 | -
5,10-Methylenetetrahydrofolate:glycine hydroxymethyltransferase | (6R)-5,10-methylenetetrahydrofolate + H2O + glycine <=> L-serine + (6S)-5,6,7,8-tetrahydrofolate | intracellular | 2.1.2.1 | DvMF_3097 or DvMF_0341 | -
L-serine ammonia-lyase | NH4(+) + pyruvate <=> L-serine | intracellular | 4.2.1.13, 4.3.1.15, 4.3.1.17, 4.3.1.19 | DvMF_0011 | -
CDP-diacylglycerol:L-serine 3-phosphatidyltransferase | H(+) + CMP + 3-sn-phosphatidyl-L-serine <=> a CDP-diacylglycerol + L-serine | intracellular | 2.7.8.8 | DvMF_1790 | -
L-serine hydro-lyase [adding 1-C-(indol-3-yl)glycerol 3-phosphate; L-tryptophan and glyceraldehyde-3-phosphate-forming] | H2O + D-glyceraldehyde 3-phosphate + L-tryptophan zwitterion <=> L-serine + (1S,2R)-1-C-(indol-3-yl)glycerol 3-phosphate(2-) | intracellular | 4.2.1.20 | DvMF_1740 or DvMF_1741 or DvMF_2237 | -
L-Serine:glyoxylate aminotransferase | L-serine + glyoxylate <=> glycine + 3-hydroxypyruvate | intracellular | 2.6.1.45 | DvMF_3097 | -
L-threonine acetaldehyde-lyase (glycine-forming) | glycine + acetaldehyde <=> L-threonine zwitterion | intracellular | 4.1.2.48, 4.1.2.5 | DvMF_0572 | -
O-phospho-L-homoserine phosphate-lyase (adding water;L-threonine-forming) | O-phosphonato-L-homoserine(2-) + H2O <=> L-threonine zwitterion + phosphate | intracellular | 4.2.3.1, 4.2.99.2 | DvMF_1945 | -
ATP:L-aspartate 4-phosphotransferase | ATP + L-aspartate(1-) <=> 4-phosphonato-L-aspartic acid(2-) + ADP | intracellular | 2.7.2.4 | DvMF_0276 | -
Trimethylaminoacetate:L-homosysteine S-methyltransferase | homocysteine zwitterion + betaine <=> N,N-dimethylglycine zwitterion + L-methionine zwitterion | intracellular | 2.1.1.5 | DvMF_0476 or DvMF_2035 | -

Subsystem: Glycine, serine and threonine metabolism